The Consensus Genome-Scale Metabolic Model of Yeast (hongzhonglu/digital_cell_course): Pyruvate metabolism
Organism: Saccharomyces cerevisiae S288C
15 reactions and 20 genes.

- acetate + ATP + CoA → acetyl-CoA + AMP + diphosphate in the cytoplasm. acetyl-CoA synthetase (EC 6.2.1.1), encoded by ACS1 [YAL054C] or ACS2 [YLR153C]. PMID 8910545. KEGG R00235; MetaNetX MNXR95413.
- acetate + ATP + CoA → acetyl-CoA + AMP + diphosphate in the nucleus. acetyl-CoA synthetase nuclear (EC 6.2.1.1), encoded by ACS2 [YLR153C]. PMID 16857587. KEGG R00235; MetaNetX MNXR95413.
- 2-oxoglutarate + acetyl-CoA + H2O → CoA + H+ + homocitrate in the nucleus. homocitrate synthase (EC 2.3.3.14), encoded by LYS21 [YDL131W] or LYS20 [YDL182W]. KEGG R00271; MetaNetX MNXR141692. MetaNetX ID curated (PR #220)
- acetaldehyde + H2O + NADP(+) → acetate + 2 H+ + NADPH in the mitochondrion. aldehyde dehydrogenase (acetylaldehyde, NADP) (EC 1.2.1.5), encoded by ALD5 [YER073W] or ALD4 [YOR374W]. PMID 15256563. KEGG R00711; MetaNetX MNXR95750.
- acetate + succinyl-CoA ⇌ acetyl-CoA + succinate in the mitochondrion. succinyl-CoA:acetate CoA transferase (EC 3.1.2.1), encoded by ACH1 [YBL015W]. PMID 19298859. KEGG R10343; MetaNetX MNXR104636.
- acetyl-CoA + H2O → acetate + CoA + H+ in the mitochondrion. acetyl-CoA hydrolase (EC 3.1.2.1), encoded by ACH1 [YBL015W]. KEGG R00227; MetaNetX MNXR95363.
- 2-oxoglutarate + acetyl-CoA + H2O → CoA + H+ + homocitrate in the mitochondrion. homocitrate synthase (EC 2.3.3.14), encoded by LYS21 [YDL131W] or LYS20 [YDL182W]. KEGG R00271; MetaNetX MNXR141692. MetaNetX ID curated (PR #220)
- (S)-malate + NADP(+) → CO2 + NADPH + pyruvate in the mitochondrion. malic enzyme (NADP) (EC 1.1.1.38), encoded by MAE1 [YKL029C]. PMID 9603875, 15491864, 22851014. KEGG R00214; MetaNetX MNXR101446.
- pyruvate + 2-hydroxyglutarate → (R)-lactate + 2-oxoglutarate in the mitochondrion. (R)-2-hydroxyglutarate:pyruvate oxidoreductase (EC 1.1.99.40), encoded by DLD2 [YDL178W] or DLD3 [YEL071W]. Rhea 51608; KEGG R11593; MetaNetX MNXR169718.
- ATP + bicarbonate + pyruvate → ADP + H+ + oxaloacetate + phosphate in the cytoplasm. pyruvate carboxylase (EC 6.4.1.1), encoded by PYC2 [YBR218C] or PYC1 [YGL062W]. KEGG R00344; MetaNetX MNXR102391.
- (R)-S-lactoylglutathione + H2O → (R)-lactate + glutathione + H+ in the cytoplasm. hydroxyacylglutathione hydrolase (EC 3.1.2.6), encoded by GLO2 [YDR272W]. KEGG R01736; MetaNetX MNXR100353.
- (R)-lactate + H+ ⇌ H2O + methylglyoxal in the cytoplasm. (R)-lactate hydro-lyase (EC 4.2.1.130), encoded by HSP31 [YDR533C] or SNO4 [YMR322C] or HSP33 [YOR391C] or HSP32 [YPL280W]. KEGG R09796; MetaNetX MNXR100354. added after new annotation (PR #142)
- H+ + methylglyoxal + NADPH → (S)-lactaldehyde + NADP(+) in the cytoplasm. L-lactaldehyde:NADP+ 1-oxidoreductase (EC 1.1.1.-, 1.1.1.21, 1.1.1.265, 1.1.1.283), encoded by GRE3 [YHR104W] or GRE2 [YOL151W]. PMID 12722185. KEGG R02260; MetaNetX MNXR101010.
- (S)-lactaldehyde + H2O + NAD → (S)-lactate + 2 H+ + NADH in the cytoplasm. lactaldehyde dehydrogenase, encoded by GRE2 [YOL151W]. PMID 3908097. KEGG R01446; MetaNetX MNXR101018.
- glutathione + methylglyoxal → (R)-S-lactoylglutathione in the cytoplasm. lactoylglutathione lyase (EC 4.4.1.5), encoded by GLO1 [YML004C]. KEGG R02530; MetaNetX MNXR100355.

Genes: ACH1, ACS1, ACS2, ALD5, ALD4, LYS21, LYS20, GLO2, GRE3, GRE2, GLO1, MAE1, PYC2, PYC1, HSP31, SNO4, HSP33, HSP32, DLD2, DLD3